P3_D2 (Mvgnu/glyclact): Anaplerotic Reactions
Organism: an organism or community that the file does not name
6 reactions and 6 genes.
The model file names no subsystems; reactions are grouped by the subsystem or pathway that their identifiers have in BiGG, VMH, KEGG or MetaCyc, so a group may be only a fragment of its pathway.

1. Isocitrate lyase (ICL), EC 4.1.3.1
   Isocitrate => Glyoxylate + Succinate  (cytosol)
   Genes: HCFLCFEL_01889
   Rhea 13245, 13246; KEGG R00479; MetaNetX MNXR100789

2. Malate synthase (MALS), EC 2.3.3.9
   Acetyl-CoA + Glyoxylate + H2O => CoA + H+ + L-Malate  (cytosol)
   Genes: HCFLCFEL_01888
   Rhea 18181, 18182; KEGG R00472; MetaNetX MNXR101347

3. Inorganic diphosphatase (PPA), EC 3.6.1.1
   H2O + Diphosphate => H+ + 2 Phosphate  (cytosol)
   Genes: HCFLCFEL_01498 or HCFLCFEL_02970
   Rhea 24576, 24577; KEGG R00004; MetaNetX MNXR100808

4. Inorganic triphosphatase (PPA2), EC 3.6.1.25
   H2O + Inorganic triphosphate => H+ + Phosphate + Diphosphate  (cytosol)
   Genes: HCFLCFEL_02970
   Rhea 14157, 14158; KEGG R00138; MetaNetX MNXR103069

5. Phosphoenolpyruvate carboxylase (PPC), EC 4.1.1.31
   CO2 + H2O + Phosphoenolpyruvate => H+ + Oxaloacetate + Phosphate  (cytosol)
   Genes: HCFLCFEL_03629
   Rhea 23072, 23073; KEGG R00345; MetaNetX MNXR103096

6. Phosphoenolpyruvate carboxykinase (PPCK), EC 4.1.1.49
   ATP + Oxaloacetate => ADP + CO2 + Phosphoenolpyruvate  (cytosol)
   Genes: HCFLCFEL_03664
   Rhea 18617, 18618; KEGG R00341; MetaNetX MNXR103099

Genes: HCFLCFEL_01889, HCFLCFEL_01888, HCFLCFEL_01498, HCFLCFEL_02970, HCFLCFEL_03629, HCFLCFEL_03664